One subsystem of EMBL GEMs Olsenella uli DSM 7084, a genome-scale metabolic model of Olsenella uli DSM 7084: 7 reactions and 9 genes.
The model file names no subsystems; reactions are grouped by the subsystem or pathway that their identifiers have in BiGG, VMH, KEGG or MetaCyc, so a group may be only a fragment of its pathway.

reaction | equation | compartment | EC | gene rule | PMID
D-serine dehydrogenase | NADP+ + D-Serine <-> 2-Aminomalonate semialdehyde + H+ + NADPH | cytosol | - | OLSU_RS01320 | -
L-serine dehydrogenase | NADP+ + L-Serine <-> 2-Aminomalonate semialdehyde + H+ + NADPH | cytosol | 1.1.1.276 | OLSU_RS01320 | -
Glycerate kinase | ATP + (R)-Glycerate -> D-Glycerate 2-phosphate + ADP + H+ | cytosol | 2.7.1.31 | OLSU_RS06825 | -
Phosphoglycerate dehydrogenase | 3-Phospho-D-glycerate + NAD+ -> 3-Phosphohydroxypyruvate + H+ + NADH | cytosol | 1.1.1.95 | OLSU_RS00070 or WP_041548877.1 | -
Phosphoserine transaminase | 3-Phosphohydroxypyruvate + L-Glutamate -> 2-Oxoglutarate + O-Phospho-L-serine | cytosol | 2.6.1.52 | serC | -
Phosphoserine phosphatase (L-serine) | H2O + O-Phospho-L-serine -> Phosphate + L-Serine | cytosol | 3.1.3.3 | OLSU_RS02825 or WP_081439284.1 | -
L-serine deaminase | L-Serine -> Ammonium + Pyruvate | cytosol | 4.3.1.19 | OLSU_RS00385 or sdaAA | -

Subsystem: Glycine and Serine Metabolism